Galactose metabolism in an organism or community that the file does not name
Subsystem of S42_minglc_871_04-11-2021 (andreas-wagner-uzh/community-assembly-2022), a genome-scale metabolic model of an organism or community that the file does not name. It holds 3 reactions.
The model file names no subsystems; reactions are grouped by the subsystem or pathway that their identifiers have in BiGG, VMH, KEGG or MetaCyc, so a group may be only a fragment of its pathway.

1. alpha-D-Glucoside glucohydrolase
   H2O + sucr -> D-Glucose + fru  (cytosol)

2. D-Galactono-1,4-lactone hydroxyacylhydrolase
   H2O + D-Galactono-1,4-lactone <-> galctn-D  (cytosol)

3. 2-Dehydro-3-deoxy-D-galactonate-6-phosphate
   2-Dehydro-3-deoxy-D-galactonate 6-phosphate -> Pyruvate + Glyceraldehyde3-phosphate  (cytosol)